Organism: Rattus norvegicus
Category: Metabolite Pathway / Metabolic
Propagated by homology from SMP0019856

Summary:
A triglyceride (TG, triacylglycerol, TAG, or triacylglyceride) is an ester derived from glycerol and three fatty acids. Triglycerides are the main constituents of body fat in humans and other animals, as well as vegetable fat. They are also present in the blood to enable the bidirectional transference of adipose fat and blood glucose from the liver, and are a major component of human skin oils. (Wikipedia) De novo biosynthesis of triglycerides is also known as the phosphatidic acid pathway, and it is mainly associated with the liver and adipose tissue. All membrane-localized enzymes are coloured dark green in the image. First, dihydroxyacetone phosphate (or glycerone phosphate) from glycolysis is used by the cytosolic enzyme glycerol-3-phosphate dehydrogenase [NAD(+)] to synthesize sn-glycerol 3-phosphate. Second, the mitochondrial outer membrane enzyme glycerol-3-phosphate acyltransferase esterifies an acyl-group to the sn-1 position of sn-glycerol 3-phosphate to form 1-acyl-sn-glycerol 3-phosphate (lysophosphatidic acid or LPA). The next three steps are localized to the endoplasmic reticulum membrane. The enzyme 1-acyl-sn-glycerol-3-phosphate acyltransferase converts LPA into phosphatidic acid (1,2-diacyl-sn-glycerol 3-phosphate) by esterifying an acyl-group to the sn-2 position of the glycerol backbone. Next, magnesium-dependent phosphatidate phosphatase catalyzes the conversion of phosphatidic acid into diacylglycerol. Last, the enzyme diacylglycerol O-acyltransferase synthesizes triacylglycerol from diacylglycerol and a fatty acyl-CoA.

Reactions among these elements:
1. Dihydroxyacetone phosphate + NADH => Glycerol 3-phosphate + NAD; catalyst: Glycerol-3-phosphate dehydrogenase [NAD(+)], cytoplasmic
2. Docosanoyl-CoA + Glycerol 3-phosphate => Coenzyme A + LysoPA(22:0/0:0); catalyst: Glycerol-3-phosphate acyltransferase (Gpat2)
3. LysoPA(22:0/0:0) + Arachidonyl-CoA => Coenzyme A + PA(22:0/20:4(5Z,8Z,11Z,14Z)); catalyst: 1-Acyl-sn-glycerol-3-phosphate acyltransferase
4. PA(22:0/20:4(5Z,8Z,11Z,14Z)) + Water => DG(22:0/20:4(5Z,8Z,11Z,14Z)/0:0) + Phosphate; catalyst: Phosphatidate phosphatase
5. DG(22:0/20:4(5Z,8Z,11Z,14Z)/0:0) + cis-Vaccenoyl-CoA => TG(22:0/20:4(5Z,8Z,11Z,14Z)/18:1(11Z)) + Coenzyme A; catalyst: Diacylglycerol O-acyltransferase

Proteins:
Glycerol-3-phosphate dehydrogenase [NAD(+)], cytoplasmic (Gpd1, Q5I0F4)

Metabolites:
Arachidonyl-CoA; cis-Vaccenoyl-CoA; Coenzyme A; DG(22:0/20:4(5Z,8Z,11Z,14Z)/0:0); Dihydroxyacetone phosphate; Docosanoyl-CoA; Glycerol 3-phosphate; Hydrogen Ion; LysoPA(22:0/0:0); NAD; NADH; PA(22:0/20:4(5Z,8Z,11Z,14Z)); Phosphate; TG(22:0/20:4(5Z,8Z,11Z,14Z)/18:1(11Z)); Water

References:
PMID 15057822, PMID 22673903

Pathway: De Novo Triacylglycerol Biosynthesis TG(22:0/20:4(5Z,8Z,11Z,14Z)/18:1(11Z)) (SMP0169700)